KBase model GCF_000025565.1: Fatty acid biosynthesis
Organism: Enterobacter cloacae subsp. cloacae ATCC 13047
29 reactions and 22 genes.
The model file names no subsystems; reactions are grouped by the subsystem or pathway that their identifiers have in BiGG, VMH, KEGG or MetaCyc, so a group may be only a fragment of its pathway.

- ATP + H2CO3 + Holo-[carboxylase] <=> ADP + Phosphate + H+ + Carboxybiotin-carboxyl-carrier protein in the cytosol. biotin-carboxyl-carrier-protein:carbon-dioxide ligase (ADP-forming) (EC 6.3.4.14), encoded by ECL_04640 and ECL_04945 and ECL_04641. KEGG R04385.
- NADH + 2 H+ + (2E)-Dodecenoyl-[acp] => NAD + Dodecanoyl-ACP in the cytosol. Dodecanoyl-[acyl-carrier protein]:malonyl-CoA C-acyltransferase(decarboxylating, oxoacyl- and enoyl-reducing) (EC 1.3.1.9, 2.3.1.86), encoded by ECL_01757. KEGG R04724.
- Dodecanoyl-ACP + Malonyl-acyl-carrierprotein- => CO2 + 3-oxotetradecanoyl-acp + ACP in the cytosol. dodecanoyl-[acyl-carrier-protein]:malonyl-[acyl-carrier-protein] C-acyltransferase (decarboxylating) (EC 2.3.1.179, 2.3.1.180, 2.3.1.41), encoded by (ECL_02541 and ECL_00383 and ECL_01030 and ECL_00608 and ECL_02545) or ECL_03672. KEGG R04726.
- NADP + HMA <=> NADPH + 3-oxotetradecanoyl-acp in the cytosol. (3R)-3-Hydroxytetradecanoyl-[acyl-carrier-protein]:NADP+ oxidoreductase (EC 1.1.1.100, 2.3.1.85, 2.3.1.86), encoded by ECL_02050 and ECL_00386 and ECL_02002 and ECL_03994 and ECL_02543 and ECL_01917 and ECL_03797. KEGG R04566.
- CoA + H+ + hexadecanoyl-acp <=> Palmitoyl-CoA + ACP in the cytosol. [Acyl-carrier-protein] acetyltransferase, encoded by ECL_04720 and ECL_02544 and ECL_01031 and ECL_01038.
- H+ + Malonyl-CoA + ACP <=> CoA + Malonyl-acyl-carrierprotein- in the cytosol. Malonyl-CoA:[acyl-carrier-protein] S-malonyltransferase (EC 2.3.1.39, 2.3.1.85, 2.3.1.86), encoded by ECL_04720 and ECL_02544 and ECL_01031 and ECL_01038. KEGG R01626.
- Butyryl-ACP + Malonyl-acyl-carrierprotein- => CO2 + 3-Oxohexanoyl-[acp] + ACP in the cytosol. butyryl-[acyl-carrier protein]:malonyl-[acyl-carrier-protein] C-acyltransferase (decarboxylating) (EC 2.3.1.179, 2.3.1.180, 2.3.1.41), encoded by (ECL_02541 and ECL_00383 and ECL_01030 and ECL_00608 and ECL_02545) or ECL_03672. KEGG R04952.
- NADP + D-3-Hydroxyhexanoyl-[acp] <=> NADPH + 3-Oxohexanoyl-[acp] in the cytosol. (3R)-3-Hydroxyhexanoyl-[acyl-carrier-protein]:NADP+ oxidoreductase (EC 1.1.1.100, 2.3.1.85, 2.3.1.86), encoded by ECL_02050 and ECL_00386 and ECL_02002 and ECL_03994 and ECL_02543 and ECL_01917 and ECL_03797. KEGG R04953.
- Acetyl-CoA + ACP <=> CoA + Acetyl-ACP in the cytosol. acetyl-CoA:[acyl-carrier-protein] S-acetyltransferase (EC 2.3.1.179, 2.3.1.180, 2.3.1.38), encoded by ECL_02541 and ECL_00383 and ECL_01030 and ECL_00608 and ECL_02545. KEGG R01624.
- Malonyl-acyl-carrierprotein- + Acetyl-ACP => CO2 + Acetoacetyl-ACP + ACP in the cytosol. Acyl-[acyl-carrier-protein]:malonyl-[acyl-carrier-protein] C-acyltransferase (decarboxylating) (EC 2.3.1.179, 2.3.1.180, 2.3.1.41), encoded by (ECL_02541 and ECL_00383 and ECL_01030 and ECL_00608 and ECL_02545) or ECL_03672. KEGG R04355.
- NADP + (R)-3-Hydroxybutanoyl-[acyl-carrier protein] <=> NADPH + Acetoacetyl-ACP in the cytosol. (3R)-3-Hydroxybutanoyl-[acyl-carrier protein]:NADP+ oxidoreductase (EC 1.1.1.100, 2.3.1.85, 2.3.1.86), encoded by ECL_02050 and ECL_00386 and ECL_02002 and ECL_03994 and ECL_02543 and ECL_01917 and ECL_03797. KEGG R04533.
- H2O + 2 NADP + CO2 + Myristoyl-ACP + ACP => 2 NADPH + 2 H+ + Dodecanoyl-ACP + Malonyl-acyl-carrierprotein- in the cytosol. fatty-acyl-ACP synthase (n-C14:0ACP), mitochondrial, no gene assigned.
- H+ + Hexanoyl-ACP + Malonyl-acyl-carrierprotein- => CO2 + 3-oxooctanoyl-acp + ACP in the cytosol. hexanoyl-[acyl-carrier protein]:malonyl-[acyl-carrier-protein] C-acyltransferase (decarboxylating) (EC 2.3.1.179, 2.3.1.180, 2.3.1.41), encoded by (ECL_02541 and ECL_00383 and ECL_01030 and ECL_00608 and ECL_02545) or ECL_03672. KEGG R04957.
- NADP + (R)-3-Hydroxyoctanoyl-[acyl-carrier protein] <=> NADPH + H+ + 3-oxooctanoyl-acp in the cytosol. (3R)-3-Hydroxyoctanoyl-[acyl-carrier-protein]:NADP+ oxidoreductase (EC 1.1.1.100, 2.3.1.85, 2.3.1.86), encoded by ECL_02050 and ECL_00386 and ECL_02002 and ECL_03994 and ECL_02543 and ECL_01917 and ECL_03797. KEGG R04536.
- Decanoyl-ACP + Malonyl-acyl-carrierprotein- => CO2 + 3-oxododecanoyl-acp + ACP in the cytosol. Decanoyl-[acyl-carrier protein]:malonyl-[acyl-carrier-protein] C-acyltransferase (decarboxylating) (EC 2.3.1.179, 2.3.1.180, 2.3.1.41), encoded by (ECL_02541 and ECL_00383 and ECL_01030 and ECL_00608 and ECL_02545) or ECL_03672. KEGG R04963.
- NADP + D-3-Hydroxydodecanoyl-[acp] <=> NADPH + 3-oxododecanoyl-acp in the cytosol. (3R)-3-Hydroxydodecanoyl-[acyl-carrier-protein]:NADP+ oxidoreductase (EC 1.1.1.100, 2.3.1.85, 2.3.1.86), encoded by ECL_02050 and ECL_00386 and ECL_02002 and ECL_03994 and ECL_02543 and ECL_01917 and ECL_03797. KEGG R04964.
- Myristoyl-ACP + Malonyl-acyl-carrierprotein- => CO2 + 3-oxohexadecanoyl-acp + ACP in the cytosol. Tetradecanoyl-[acyl-carrier protein]:malonyl-[acyl-carrier-protein] C-acyltransferase (decarboxylating) (EC 2.3.1.179, 2.3.1.180, 2.3.1.41), encoded by (ECL_02541 and ECL_00383 and ECL_01030 and ECL_00608 and ECL_02545) or ECL_03672. KEGG R04968.
- NADP + R-3-hydroxypalmitoyl-acyl-carrierprotein- <=> NADPH + 3-oxohexadecanoyl-acp in the cytosol. (3R)-3-Hydroxypalmitoyl-[acyl-carrier-protein]:NADP+ oxidoreductase (EC 1.1.1.100, 2.3.1.85, 2.3.1.86), encoded by ECL_02050 and ECL_00386 and ECL_02002 and ECL_03994 and ECL_02543 and ECL_01917 and ECL_03797. KEGG R04543.
- Octanoyl-ACP + Malonyl-acyl-carrierprotein- => CO2 + 3-oxodecanoyl-acp + ACP in the cytosol. Octanoyl-[acyl-carrier protein]:malonyl-[acyl-carrier-protein] C-acyltransferase (decarboxylating) (EC 2.3.1.179, 2.3.1.180, 2.3.1.41), encoded by (ECL_02541 and ECL_00383 and ECL_01030 and ECL_00608 and ECL_02545) or ECL_03672. KEGG R04960.
- NADP + (R)-3-Hydroxydecanoyl-[acyl-carrier protein] <=> NADPH + H+ + 3-oxodecanoyl-acp in the cytosol. (3R)-3-Hydroxydecanoyl-[acyl-carrier-protein]:NADP+ oxidoreductase (EC 1.1.1.100, 2.3.1.85, 2.3.1.86), encoded by ECL_02050 and ECL_00386 and ECL_02002 and ECL_03994 and ECL_02543 and ECL_01917 and ECL_03797. KEGG R04534.
- NADH + 2 H+ + (2E)-Decenoyl-[acp] => NAD + Decanoyl-ACP in the cytosol. Decanoyl-[acyl-carrier protein]:malonyl-CoA C-acyltransferase(decarboxylating, oxoacyl- and enoyl-reducing) (EC 1.3.1.9, 2.3.1.86), encoded by ECL_01757. KEGG R04961.
- NADH + 2 H+ + But-2-enoyl-[acyl-carrier protein] => NAD + Butyryl-ACP in the cytosol. Butyryl-[acyl-carrier protein]:malonyl-CoA C-acyltransferase(decarboxylating, oxoacyl- and enoyl-reducing) (EC 1.3.1.9, 2.3.1.86), encoded by ECL_01757. KEGG R04429.
- NADH + H+ + (2E)-Octadecenoyl-[acp] <=> NAD + Stearoyl-[acyl-carrier protein] in the cytosol. rxn07579 (EC 1.3.1.-, 1.3.1.9), encoded by ECL_01757. KEGG R07765.
- ATP + CoA + hexadecenoate => PPi + AMP + Hexadecenoyl-CoA in the cytosol. fatty-acid--CoA ligase (hexadecenoate), peroxisomal, encoded by ECL_01498.
- NADH + H+ + (2E)-Octenoyl-[acp] => NAD + Octanoyl-ACP in the cytosol. Octanoyl-[acyl-carrier protein]:malonyl-CoA C-acyltransferase(decarboxylating, oxoacyl- and enoyl-reducing) (EC 1.3.1.9, 2.3.1.86), encoded by ECL_01757. KEGG R04958.
- ATP + CoA + Palmitate => PPi + AMP + H+ + Palmitoyl-CoA in the cytosol. Palmitate:CoA ligase (AMP-forming) (EC 6.2.1.3), encoded by ECL_01498. KEGG R01280.
- NADH + H+ + (2E)-Hexadecenoyl-[acp] => NAD + hexadecanoyl-acp in the cytosol. Hexadecanoyl-[acyl-carrier protein]:malonyl-CoA C-acyltransferase(decarboxylating, oxoacyl- and enoyl-reducing) (EC 1.3.1.9, 2.3.1.86), encoded by ECL_01757. KEGG R04969.
- NADH + 2 H+ + (2E)-Tetradecenoyl-[acp] => NAD + Myristoyl-ACP in the cytosol. Tetradecanoyl-[acyl-carrier protein]:malonyl-CoA C-acyltransferase(decarboxylating, oxoacyl- and enoyl-reducing) (EC 1.3.1.9, 2.3.1.86), encoded by ECL_01757. KEGG R04966.
- NADH + H+ + (2E)-Hexenoyl-[acp] => NAD + Hexanoyl-ACP in the cytosol. Hexanoyl-[acyl-carrier protein]:malonyl-CoA C-acyltransferase(decarboxylating, oxoacyl- and enoyl-reducing) (EC 1.3.1.9, 2.3.1.86), encoded by ECL_01757. KEGG R04955.